One subsystem of bin40.fa_assembly.RAST.mdl (vicru93/Community-scale-metabolic-modelling-in-AD), a genome-scale metabolic model of an organism or community that the file does not name: 13 reactions and 13 genes.
The model file names no subsystems; reactions are grouped by the subsystem or pathway that their identifiers have in BiGG, VMH, KEGG or MetaCyc, so a group may be only a fragment of its pathway.

1. L-aspartate-4-semialdehyde hydro-lyase [adding pyruvate and cyclizing; (2S,4S)-4-hydroxy-2,3,4,5-tetrahydrodipicolinate-forming], EC 4.3.3.7
   Pyruvate + L-Aspartate4-semialdehyde => H2O + H+ + (2S,4S)-4-Hydroxy-2,3,4,5-tetrahydrodipicolinate  (cytosol)
   Genes: bin40.fa_assembly.RAST.CDS.162_mRNA and bin40.fa_assembly.RAST.CDS.162

2. 2,3,4,5-tetrahydrodipicolinate:NADP+ 4-oxidoreductase
   H2O + NADP + tetrahydrodipicolinate <=> NADPH + H+ + (2S,4S)-4-Hydroxy-2,3,4,5-tetrahydrodipicolinate  (cytosol)
   Genes: bin40.fa_assembly.RAST.CDS.163_mRNA and bin40.fa_assembly.RAST.CDS.163

3. 2,3,4,5-tetrahydrodipicolinate:NAD+ 4-oxidoreductase, EC 1.17.1.8
   H2O + NAD + tetrahydrodipicolinate <=> NADH + H+ + (2S,4S)-4-Hydroxy-2,3,4,5-tetrahydrodipicolinate  (cytosol)
   Genes: bin40.fa_assembly.RAST.CDS.163_mRNA and bin40.fa_assembly.RAST.CDS.163

4. rxn03012, EC 3.5.99.-
   L-2-Amino-6-oxopimelate => H2O + H+ + tetrahydrodipicolinate  (cytosol)

5. 2,3,4,5-Tetrahydrodipicolinate:NADP+ oxidoreductase, EC 1.3.1.26
   NADP + tetrahydrodipicolinate <=> NADPH + H+ + Dihydrodipicolinate  (cytosol)
   Genes: bin40.fa_assembly.RAST.CDS.163_mRNA and bin40.fa_assembly.RAST.CDS.163

6. Acetyl-CoA:L-2,3,4,5-tetrahydrodipicolinate N2-acetyltransferase, EC 2.3.1.89
   H2O + Acetyl-CoA + tetrahydrodipicolinate => CoA + L-2-Acetamido-6-oxopimelate  (cytosol)

7. Acetyl-L,L-diaminopimelate aminotransferase, EC 2.6.1.-
   L-2-Acetamido-6-oxopimelate + L-Glutamate => N-acetyl-LL-2,6-diaminopimelate + 2-Oxoglutarate  (cytosol)

8. LL-2,6-diaminoheptanedioate:2-oxoglutarate aminotransferase, EC 2.6.1.83
   2-Oxoglutarate + LL-2,6-Diaminopimelate => H2O + L-Glutamate + H+ + tetrahydrodipicolinate  (cytosol)
   Genes: bin40.fa_assembly.RAST.CDS.1378

9. N6-Acetyl-LL-2,6-diaminoheptanedioate amidohydrolase, EC 3.5.1.47
   H2O + N-acetyl-LL-2,6-diaminopimelate => Acetate + LL-2,6-Diaminopimelate  (cytosol)

10. LL-2,6-Diaminoheptanedioate 2-epimerase, EC 5.1.1.7
   LL-2,6-Diaminopimelate <=> meso-2,6-Diaminopimelate  (cytosol)
   Genes: bin40.fa_assembly.RAST.CDS.1916 and bin40.fa_assembly.RAST.CDS.1916_mRNA

11. UDP-N-acetylmuramoyl-L-alanyl-D-glutamate:(L)-meso-2,6-diaminoheptanedioate gamma-ligase (ADP-forming), EC 6.3.2.13
   ATP + meso-2,6-Diaminopimelate + UDP-N-acetylmuramoyl-L-alanyl-D-glutamate => ADP + Phosphate + H+ + UDP-N-acetylmuramoyl-L-alanyl-D-gamma-glutamyl-meso-2-6-diaminopimelate  (cytosol)
   Genes: bin40.fa_assembly.RAST.CDS.1839 and bin40.fa_assembly.RAST.CDS.1839_mRNA

12. UDP-N-acetylmuramoyl-L-alanyl-D-glutamyl-meso-2,6-diaminoheptanedioate:D-alanyl-D-alanine ligase(ADP-forming), EC 6.3.2.10, 6.3.2.15
   ATP + Ala-Ala + UDP-N-acetylmuramoyl-L-alanyl-D-gamma-glutamyl-meso-2-6-diaminopimelate => ADP + Phosphate + H+ + UDP-N-acetylmuramoyl-L-alanyl-D-glutamyl-6-carboxy-L-lysyl-D-alanyl- D-alanine  (cytosol)
   Genes: bin40.fa_assembly.RAST.CDS.286 and bin40.fa_assembly.RAST.CDS.286_mRNA

13. meso-2,6-diaminoheptanedioate carboxy-lyase (L-lysine-forming), EC 4.1.1.20
   H+ + meso-2,6-Diaminopimelate => CO2 + L-Lysine  (cytosol)
   Genes: bin40.fa_assembly.RAST.CDS.2372 and bin40.fa_assembly.RAST.CDS.2372_mRNA

Genes: bin40.fa_assembly.RAST.CDS.1916, bin40.fa_assembly.RAST.CDS.1916_mRNA, bin40.fa_assembly.RAST.CDS.1839, bin40.fa_assembly.RAST.CDS.1839_mRNA, bin40.fa_assembly.RAST.CDS.2372, bin40.fa_assembly.RAST.CDS.2372_mRNA, bin40.fa_assembly.RAST.CDS.1378, bin40.fa_assembly.RAST.CDS.286, bin40.fa_assembly.RAST.CDS.286_mRNA, bin40.fa_assembly.RAST.CDS.163_mRNA, bin40.fa_assembly.RAST.CDS.163, bin40.fa_assembly.RAST.CDS.162_mRNA, bin40.fa_assembly.RAST.CDS.162

Subsystem: Lysine biosynthesis